One subsystem of Fragaria_vesca_SEED_model (dengxiao01/model_contorl), a genome-scale metabolic model of Fragaria vesca: 248 reactions and 30 genes.
The model file names no subsystems; reactions are grouped by the subsystem or pathway that their identifiers have in BiGG, VMH, KEGG or MetaCyc, so a group may be only a fragment of its pathway.

1. Potassium uptake, EC 1.A.1.-.-
   K+ [extracellular_0] ⇌ K+ [cytosol_0]
   Genes: unknown gene

2. Glycine transporter
   Glycine [stroma_0] ⇌ Glycine [cytosol_0]
   Genes: unknown gene

3. Glycine transporter
   Glycine [mitochondria_0] ⇌ Glycine [cytosol_0]
   Genes: unknown gene

4. Glycine transporter
   Glycine [peroxisome_0] ⇌ Glycine [cytosol_0]
   Genes: unknown gene

5. Asparagine uptake
   L-Asparagine [stroma_0] ⇌ L-Asparagine [cytosol_0]
   Genes: unknown gene

6. Asparagine uptake
   L-Asparagine [mitochondria_0] ⇌ L-Asparagine [cytosol_0]
   Genes: unknown gene

7. Asparagine uptake
   L-Asparagine [peroxisome_0] ⇌ L-Asparagine [cytosol_0]
   Genes: unknown gene

8. tryptophan uptake
   L-Tryptophan [stroma_0] ⇌ L-Tryptophan [cytosol_0]
   Genes: unknown gene

9. tryptophan uptake
   L-Tryptophan [mitochondria_0] ⇌ L-Tryptophan [cytosol_0]
   Genes: unknown gene

10. tryptophan uptake
   L-Tryptophan [peroxisome_0] ⇌ L-Tryptophan [cytosol_0]
   Genes: unknown gene

11. Riboflavin permease
   Riboflavin [stroma_0] ⇌ Riboflavin [cytosol_0]
   Genes: unknown gene

12. Riboflavin permease
   Riboflavin [mitochondria_0] ⇌ Riboflavin [cytosol_0]
   Genes: unknown gene

13. sulfate permease
   Sulfate [extracellular_0] ⇌ Sulfate [cytosol_0]
   Genes: unknown gene

14. sulfate permease
   Sulfate [stroma_0] ⇌ Sulfate [cytosol_0]
   Genes: unknown gene

15. sulfate permease
   Sulfate [vacuole_0] ⇌ Sulfate [cytosol_0]
   Genes: unknown gene

16. Branched chain amino acid:H+ symporter (Valine)
   L-Valine [stroma_0] ⇌ L-Valine [cytosol_0]
   Genes: unknown gene

17. Branched chain amino acid:H+ symporter (Valine)
   L-Valine [mitochondria_0] ⇌ L-Valine [cytosol_0]
   Genes: unknown gene

18. Branched chain amino acid:H+ symporter (Valine)
   L-Valine [peroxisome_0] ⇌ L-Valine [cytosol_0]
   Genes: unknown gene

19. H2Ot5
   H2O [extracellular_0] ⇌ H2O [cytosol_0]
   Genes: unknown gene

20. H2Ot5
   H2O [stroma_0] ⇌ H2O [cytosol_0]
   Genes: unknown gene

21. H2Ot5
   H2O [mitochondria_0] ⇌ H2O [cytosol_0]
   Genes: unknown gene

22. H2Ot5
   H2O [vacuole_0] ⇌ H2O [cytosol_0]
   Genes: unknown gene

23. H2Ot5
   H2O [peroxisome_0] ⇌ H2O [cytosol_0]
   Genes: unknown gene

24. CO2 transporter via diffusion
   CO2 [extracellular_0] ⇌ CO2 [cytosol_0]
   Genes: unknown gene

25. CO2 transporter via diffusion d0
   CO2 [stroma_0] ⇌ CO2 [cytosol_0]
   Genes: unknown gene

26. CO2 transporter via diffusion m0
   CO2 [mitochondria_0] ⇌ CO2 [cytosol_0]
   Genes: unknown gene

27. O2 transport via diffusion
   O2 [extracellular_0] ⇌ O2 [cytosol_0]
   Genes: unknown gene

28. O2 transport via diffusion
   O2 [stroma_0] ⇌ O2 [cytosol_0]
   Genes: unknown gene

29. O2 transport via diffusion
   O2 [mitochondria_0] ⇌ O2 [cytosol_0]
   Genes: unknown gene

30. O2 transport via diffusion
   O2 [peroxisome_0] ⇌ O2 [cytosol_0]
   Genes: unknown gene

31. Urea transport via facilitate diffusion
   Urea [extracellular_0] ⇌ Urea [cytosol_0]
   Genes: unknown gene

32. Urea transport via facilitate diffusion
   Urea [stroma_0] ⇌ Urea [cytosol_0]
   Genes: unknown gene

33. Urea transport via facilitate diffusion
   Urea [mitochondria_0] ⇌ Urea [cytosol_0]
   Genes: unknown gene

34. L-arginine transport via diffusion (extracellular to periplasm)
   L-Arginine [stroma_0] ⇌ L-Arginine [cytosol_0]
   Genes: unknown gene

35. L-arginine transport via diffusion (extracellular to periplasm)
   L-Arginine [mitochondria_0] ⇌ L-Arginine [cytosol_0]
   Genes: unknown gene

36. L-arginine transport via diffusion (extracellular to periplasm)
   L-Arginine [peroxisome_0] ⇌ L-Arginine [cytosol_0]
   Genes: unknown gene

37. Chlorideproton antiport
   H+ [extracellular_0] + 2 Cl- [cytosol_0] ⇌ H+ [cytosol_0] + 2 Cl- [extracellular_0]
   Genes: unknown gene

38. CMP transport via diffusion (extracellular to periplasm)
   CMP [stroma_0] ⇌ CMP [cytosol_0]
   Genes: unknown gene

39. CMP transport via diffusion (extracellular to periplasm)
   CMP [mitochondria_0] ⇌ CMP [cytosol_0]
   Genes: unknown gene

40. CMP transport via diffusion (extracellular to periplasm)
   CMP [vacuole_0] ⇌ CMP [cytosol_0]
   Genes: unknown gene

41. L-cysteine transport via diffusion (extracellular to periplasm)
   L-Cysteine [stroma_0] ⇌ L-Cysteine [cytosol_0]
   Genes: unknown gene

42. L-cysteine transport via diffusion (extracellular to periplasm)
   L-Cysteine [mitochondria_0] ⇌ L-Cysteine [cytosol_0]
   Genes: unknown gene

43. formate transport via diffusion (extracellular to periplasm)
   Formate [stroma_0] ⇌ Formate [cytosol_0]
   Genes: unknown gene

44. formate transport via diffusion (extracellular to periplasm)
   Formate [mitochondria_0] ⇌ Formate [cytosol_0]
   Genes: unknown gene

45. formate transport via diffusion (extracellular to periplasm)
   Formate [vacuole_0] ⇌ Formate [cytosol_0]
   Genes: unknown gene

46. formate transport via diffusion (extracellular to periplasm)
   Formate [peroxisome_0] ⇌ Formate [cytosol_0]
   Genes: unknown gene

47. L-glutamate transport via diffusion (extracellular to periplasm)
   L-Glutamate [stroma_0] ⇌ L-Glutamate [cytosol_0]
   Genes: unknown gene

48. L-glutamate transport via diffusion (extracellular to periplasm)
   L-Glutamate [mitochondria_0] ⇌ L-Glutamate [cytosol_0]
   Genes: unknown gene

49. L-glutamate transport via diffusion (extracellular to periplasm)
   L-Glutamate [peroxisome_0] ⇌ L-Glutamate [cytosol_0]
   Genes: unknown gene

50. GTP transport via diffusion (extracellular to periplasm)
   GTP [stroma_0] ⇌ GTP [cytosol_0]
   Genes: unknown gene

51. GTP transport via diffusion (extracellular to periplasm)
   GTP [mitochondria_0] ⇌ GTP [cytosol_0]
   Genes: unknown gene

52. GTP transport via diffusion (extracellular to periplasm)
   GTP [vacuole_0] ⇌ GTP [cytosol_0]
   Genes: unknown gene

53. h2s transport (periplasm)
   H2S [stroma_0] ⇌ H2S [cytosol_0]
   Genes: unknown gene

54. h2s transport (periplasm)
   H2S [mitochondria_0] ⇌ H2S [cytosol_0]
   Genes: unknown gene

55. Hexadecanoate transport via facilitated irreversible diffusion (extracellular to periplasm)
   Palmitate [stroma_0] ⇌ Palmitate [cytosol_0]
   Genes: unknown gene

56. L-histidine transport via diffusion (extracellular to periplasm)
   L-Histidine [stroma_0] ⇌ L-Histidine [cytosol_0]
   Genes: unknown gene

57. L-histidine transport via diffusion (extracellular to periplasm)
   L-Histidine [mitochondria_0] ⇌ L-Histidine [cytosol_0]
   Genes: unknown gene

58. L-histidine transport via diffusion (extracellular to periplasm)
   L-Histidine [peroxisome_0] ⇌ L-Histidine [cytosol_0]
   Genes: unknown gene

59. proton transport via diffusion (extracellular to periplasm)
   H+ [extracellular_0] ⇌ H+ [cytosol_0]
   Genes: unknown gene

60. proton transport via diffusion (extracellular to periplasm)
   H+ [stroma_0] ⇌ H+ [cytosol_0]
   Genes: unknown gene

61. proton transport via diffusion (extracellular to periplasm)
   H+ [mitochondria_0] ⇌ H+ [cytosol_0]
   Genes: unknown gene

62. proton transport via diffusion (extracellular to periplasm)
   H+ [vacuole_0] ⇌ H+ [cytosol_0]
   Genes: unknown gene

63. L-isoleucine transport via diffusion (extracellular to periplasm)
   L-Isoleucine [stroma_0] ⇌ L-Isoleucine [cytosol_0]
   Genes: unknown gene

64. L-isoleucine transport via diffusion (extracellular to periplasm)
   L-Isoleucine [mitochondria_0] ⇌ L-Isoleucine [cytosol_0]
   Genes: unknown gene

65. L-isoleucine transport via diffusion (extracellular to periplasm)
   L-Isoleucine [peroxisome_0] ⇌ L-Isoleucine [cytosol_0]
   Genes: unknown gene

66. IMP transport via diffusion (extracellular to periplasm)
   IMP [stroma_0] ⇌ IMP [cytosol_0]
   Genes: unknown gene

67. L-leucine transport via diffusion (extracellular to periplasm)
   L-Leucine [stroma_0] ⇌ L-Leucine [cytosol_0]
   Genes: unknown gene

68. L-leucine transport via diffusion (extracellular to periplasm)
   L-Leucine [mitochondria_0] ⇌ L-Leucine [cytosol_0]
   Genes: unknown gene

69. L-leucine transport via diffusion (extracellular to periplasm)
   L-Leucine [peroxisome_0] ⇌ L-Leucine [cytosol_0]
   Genes: unknown gene

70. L-lysine transport via diffusion (extracellular to periplasm)
   L-Lysine [stroma_0] ⇌ L-Lysine [cytosol_0]
   Genes: unknown gene

71. L-lysine transport via diffusion (extracellular to periplasm)
   L-Lysine [mitochondria_0] ⇌ L-Lysine [cytosol_0]
   Genes: unknown gene

72. L-lysine transport via diffusion (extracellular to periplasm)
   L-Lysine [peroxisome_0] ⇌ L-Lysine [cytosol_0]
   Genes: unknown gene

73. L-methionine transport via diffusion (extracellular to periplasm)
   L-Methionine [stroma_0] ⇌ L-Methionine [cytosol_0]
   Genes: unknown gene

74. L-methionine transport via diffusion (extracellular to periplasm)
   L-Methionine [mitochondria_0] ⇌ L-Methionine [cytosol_0]
   Genes: unknown gene

75. L-methionine transport via diffusion (extracellular to periplasm)
   L-Methionine [peroxisome_0] ⇌ L-Methionine [cytosol_0]
   Genes: unknown gene

76. nitrite transport via diffusion (extracellular to periplasm)
   Nitrite [extracellular_0] ⇌ Nitrite [cytosol_0]
   Genes: unknown gene

77. nitrite transport via diffusion (extracellular to periplasm)
   Nitrite [stroma_0] ⇌ Nitrite [cytosol_0]
   Genes: unknown gene

78. nitrite transport via diffusion (extracellular to periplasm)
   Nitrite [mitochondria_0] ⇌ Nitrite [cytosol_0]
   Genes: unknown gene

79. nitrate transport via diffusion (extracellular to periplasm)
   Nitrate [extracellular_0] ⇌ Nitrate [cytosol_0]
   Genes: unknown gene

80. nitrate transport via diffusion (extracellular to periplasm)
   Nitrate [stroma_0] ⇌ Nitrate [cytosol_0]
   Genes: unknown gene

81. nitrate transport via diffusion (extracellular to periplasm)
   Nitrate [mitochondria_0] ⇌ Nitrate [cytosol_0]
   Genes: unknown gene

82. Octadecanoate transport via facilitated irreversible diffusion (extracellular to periplasm)
   ocdca [stroma_0] ⇌ ocdca [cytosol_0]
   Genes: unknown gene

83. ornithine transport via diffusion (extracellular to periplasm)
   Ornithine [cytosol_0] ⇌ Ornithine [stroma_0]
   Genes: unknown gene

84. ornithine transport via diffusion (extracellular to periplasm)
   Ornithine [cytosol_0] ⇌ Ornithine [mitochondria_0]
   Genes: unknown gene

85. ornithine transport via diffusion (extracellular to periplasm)
   Ornithine [cytosol_0] ⇌ Ornithine [peroxisome_0]
   Genes: unknown gene

86. Orotate transport via diffusion (extracellular to periplasm)
   Orotate [mitochondria_0] ⇌ Orotate [cytosol_0]
   Genes: unknown gene

87. L-phenylalanine transport via diffusion (extracellular to periplasm)
   L-Phenylalanine [stroma_0] ⇌ L-Phenylalanine [cytosol_0]
   Genes: unknown gene

88. L-phenylalanine transport via diffusion (extracellular to periplasm)
   L-Phenylalanine [mitochondria_0] ⇌ L-Phenylalanine [cytosol_0]
   Genes: unknown gene

89. L-phenylalanine transport via diffusion (extracellular to periplasm)
   L-Phenylalanine [peroxisome_0] ⇌ L-Phenylalanine [cytosol_0]
   Genes: unknown gene

90. phosphate transport via diffusion (extracellular to periplasm)
   Phosphate [extracellular_0] ⇌ Phosphate [cytosol_0]
   Genes: unknown gene

91. phosphate transport via diffusion (extracellular to periplasm)
   Phosphate [stroma_0] ⇌ Phosphate [cytosol_0]
   Genes: unknown gene

92. phosphate transport via diffusion (extracellular to periplasm)
   Phosphate [mitochondria_0] ⇌ Phosphate [cytosol_0]
   Genes: unknown gene

93. L-proline transport via diffusion (extracellular to periplasm)
   L-Proline [stroma_0] ⇌ L-Proline [cytosol_0]
   Genes: unknown gene

94. L-proline transport via diffusion (extracellular to periplasm)
   L-Proline [mitochondria_0] ⇌ L-Proline [cytosol_0]
   Genes: unknown gene

95. L-proline transport via diffusion (extracellular to periplasm)
   L-Proline [peroxisome_0] ⇌ L-Proline [cytosol_0]
   Genes: unknown gene

96. L-serine transport via diffusion (extracellular to periplasm)
   L-Serine [stroma_0] ⇌ L-Serine [cytosol_0]
   Genes: unknown gene

97. L-serine transport via diffusion (extracellular to periplasm)
   L-Serine [mitochondria_0] ⇌ L-Serine [cytosol_0]
   Genes: unknown gene

98. L-serine transport via diffusion (extracellular to periplasm)
   L-Serine [peroxisome_0] ⇌ L-Serine [cytosol_0]
   Genes: unknown gene

99. sucrose transport transport via diffusion (extracellular to periplasm)
   Sucrose [extracellular_0] ⇌ Sucrose [cytosol_0]
   Genes: unknown gene

100. sucrose transport transport via diffusion (extracellular to periplasm)
   Sucrose [stroma_0] ⇌ Sucrose [cytosol_0]
   Genes: unknown gene

101. sucrose transport transport via diffusion (extracellular to periplasm)
   Sucrose [vacuole_0] ⇌ Sucrose [cytosol_0]
   Genes: unknown gene

102. Thiamine transport via diffusion (extracellular to periplasm)
   Thiamin [stroma_0] ⇌ Thiamin [cytosol_0]
   Genes: unknown gene

103. L-threonine transport via diffusion (extracellular to periplasm)
   L-Threonine [stroma_0] ⇌ L-Threonine [cytosol_0]
   Genes: unknown gene

104. L-threonine transport via diffusion (extracellular to periplasm)
   L-Threonine [mitochondria_0] ⇌ L-Threonine [cytosol_0]
   Genes: unknown gene

105. L-threonine transport via diffusion (extracellular to periplasm)
   L-Threonine [peroxisome_0] ⇌ L-Threonine [cytosol_0]
   Genes: unknown gene

106. L-tyrosine transport via diffusion (extracellular to periplasm)
   L-Tyrosine [stroma_0] ⇌ L-Tyrosine [cytosol_0]
   Genes: unknown gene

107. L-tyrosine transport via diffusion (extracellular to periplasm)
   L-Tyrosine [mitochondria_0] ⇌ L-Tyrosine [cytosol_0]
   Genes: unknown gene

108. L-tyrosine transport via diffusion (extracellular to periplasm)
   L-Tyrosine [peroxisome_0] ⇌ L-Tyrosine [cytosol_0]
   Genes: unknown gene

109. uracil transport via diffusion (extracellular to periplasm)
   Uracil [stroma_0] ⇌ Uracil [cytosol_0]
   Genes: unknown gene

110. dTTP reversible uniport
   TTP [stroma_0] ⇌ TTP [cytosol_0]
   Genes: unknown gene

111. dTTP reversible uniport
   TTP [mitochondria_0] ⇌ TTP [cytosol_0]
   Genes: unknown gene

112. dTTP reversible uniport
   TTP [vacuole_0] ⇌ TTP [cytosol_0]
   Genes: unknown gene

113. Transport of tetrahydrofolate mitochondrial d0
   Tetrahydrofolate [stroma_0] ⇌ Tetrahydrofolate [cytosol_0]
   Genes: mrna06163.1-v1.0-hybrid or mrna14924.1-v1.0-hybrid

114. Transport of tetrahydrofolate mitochondrial m0
   Tetrahydrofolate [mitochondria_0] ⇌ Tetrahydrofolate [cytosol_0]
   Genes: mrna06163.1-v1.0-hybrid or mrna14924.1-v1.0-hybrid

115. Transport of tetrahydrofolate mitochondrial v0
   Tetrahydrofolate [vacuole_0] ⇌ Tetrahydrofolate [cytosol_0]
   Genes: mrna06163.1-v1.0-hybrid or mrna14924.1-v1.0-hybrid

116. Transport of pyruvate mitochondrial m0
   Pyruvate [mitochondria_0] + H+ [mitochondria_0] ⇌ Pyruvate [cytosol_0] + H+ [cytosol_0]
   Genes: mrna06379.1-v1.0-hybrid

117. NH3 mitochondrial transport
   NH3 [extracellular_0] ⇌ NH3 [cytosol_0]
   Genes: unknown gene

118. NH3 mitochondrial transport
   NH3 [stroma_0] ⇌ NH3 [cytosol_0]
   Genes: unknown gene

119. NH3 mitochondrial transport
   NH3 [mitochondria_0] ⇌ NH3 [cytosol_0]
   Genes: unknown gene

120. Tricarboxylate transport protein d0
   Citrate [stroma_0] + Isocitrate [cytosol_0] ⇌ Citrate [cytosol_0] + Isocitrate [stroma_0]
   Genes: unknown gene

121. Tricarboxylate transport protein m0
   Citrate [mitochondria_0] + Isocitrate [cytosol_0] ⇌ Citrate [cytosol_0] + Isocitrate [mitochondria_0]
   Genes: unknown gene

122. Tricarboxylate transport protein x0
   Citrate [peroxisome_0] + Isocitrate [cytosol_0] ⇌ Citrate [cytosol_0] + Isocitrate [peroxisome_0]
   Genes: unknown gene

123. S-Adenosyl-L-methionine reversible transport, mitochondrial
   S-Adenosyl-L-methionine [stroma_0] ⇌ S-Adenosyl-L-methionine [cytosol_0]
   Genes: unknown gene

124. S-Adenosyl-L-methionine reversible transport, mitochondrial
   S-Adenosyl-L-methionine [mitochondria_0] ⇌ S-Adenosyl-L-methionine [cytosol_0]
   Genes: unknown gene

125. Transport of S adenosyl L homocysteine mitochondrial d0
   S-Adenosyl-homocysteine [stroma_0] ⇌ S-Adenosyl-homocysteine [cytosol_0]
   Genes: unknown gene

126. Transport of S adenosyl L homocysteine mitochondrial m0
   S-Adenosyl-homocysteine [mitochondria_0] ⇌ S-Adenosyl-homocysteine [cytosol_0]
   Genes: unknown gene

127. 4-Hydroxybenzoate mitochondrial transport
   4-Hydroxybenzoate [mitochondria_0] ⇌ 4-Hydroxybenzoate [cytosol_0]
   Genes: unknown gene

128. 4-Aminobenzoate mitochondrial transport via diffusion
   ABEE [stroma_0] ⇌ ABEE [cytosol_0]
   Genes: unknown gene

129. 4-Aminobenzoate mitochondrial transport via diffusion
   ABEE [mitochondria_0] ⇌ ABEE [cytosol_0]
   Genes: unknown gene

130. (S)-Dihydrooroate nuclear transport
   S-Dihydroorotate [stroma_0] ⇌ S-Dihydroorotate [cytosol_0]
   Genes: unknown gene

131. (S)-Dihydrooroate nuclear transport
   S-Dihydroorotate [mitochondria_0] ⇌ S-Dihydroorotate [cytosol_0]
   Genes: unknown gene

132. glyoxylate transport, peroxisomal
   Glyoxalate [stroma_0] ⇌ Glyoxalate [cytosol_0]
   Genes: unknown gene

133. glyoxylate transport, peroxisomal
   Glyoxalate [mitochondria_0] ⇌ Glyoxalate [cytosol_0]
   Genes: unknown gene

134. glyoxylate transport, peroxisomal
   Glyoxalate [peroxisome_0] ⇌ Glyoxalate [cytosol_0]
   Genes: unknown gene

135. CO transporter via diffusion
   CO [extracellular_0] ⇌ CO [cytosol_0]
   Genes: unknown gene

136. CO transporter via diffusion
   CO [stroma_0] ⇌ CO [cytosol_0]
   Genes: unknown gene

137. CO transporter via diffusion
   CO [mitochondria_0] ⇌ CO [cytosol_0]
   Genes: unknown gene

138. CO transporter via diffusion
   CO [vacuole_0] ⇌ CO [cytosol_0]
   Genes: unknown gene

139. CO transporter via diffusion
   CO [peroxisome_0] ⇌ CO [cytosol_0]
   Genes: unknown gene

140. H2CO3 transport
   H2CO3 [stroma_0] ⇌ H2CO3 [cytosol_0]
   Genes: unknown gene

141. H2CO3 transport
   H2CO3 [mitochondria_0] ⇌ H2CO3 [cytosol_0]
   Genes: unknown gene

142. H2CO3 transport
   H2CO3 [vacuole_0] ⇌ H2CO3 [cytosol_0]
   Genes: unknown gene

143. H2CO3 transport
   H2CO3 [peroxisome_0] ⇌ H2CO3 [cytosol_0]
   Genes: unknown gene

144. CoA transporter
   CoA [stroma_0] ⇌ CoA [cytosol_0]
   Genes: unknown gene

145. CoA transporter
   CoA [mitochondria_0] ⇌ CoA [cytosol_0]
   Genes: unknown gene

146. Nicotinamide transport d0
   Nicotinamide [stroma_0] ⇌ Nicotinamide [cytosol_0]
   Genes: unknown gene

147. Nicotinamide transport m0
   Nicotinamide [mitochondria_0] ⇌ Nicotinamide [cytosol_0]
   Genes: unknown gene

148. EX_akg_e
   2-Oxoglutarate [stroma_0] ⇌ 2-Oxoglutarate [cytosol_0]
   Genes: unknown gene

149. EX_akg_e
   2-Oxoglutarate [mitochondria_0] ⇌ 2-Oxoglutarate [cytosol_0]
   Genes: unknown gene

150. EX_akg_e
   2-Oxoglutarate [peroxisome_0] ⇌ 2-Oxoglutarate [cytosol_0]
   Genes: unknown gene

151. EX_succ_e
   Succinate [stroma_0] ⇌ Succinate [cytosol_0]
   Genes: unknown gene

152. EX_succ_e
   Succinate [mitochondria_0] ⇌ Succinate [cytosol_0]
   Genes: unknown gene

153. EX_succ_e
   Succinate [peroxisome_0] ⇌ Succinate [cytosol_0]
   Genes: unknown gene

154. EX_fum_e
   Fumarate [stroma_0] ⇌ Fumarate [cytosol_0]
   Genes: unknown gene

155. EX_fum_e
   Fumarate [mitochondria_0] ⇌ Fumarate [cytosol_0]
   Genes: unknown gene

156. EX_fum_e
   Fumarate [peroxisome_0] ⇌ Fumarate [cytosol_0]
   Genes: unknown gene

157. transport of glycolate [cytosol-extraorganism](passive)
   Glycolate [stroma_0] ⇌ Glycolate [cytosol_0]
   Genes: unknown gene

158. transport of glycolate [cytosol-extraorganism](passive)
   Glycolate [mitochondria_0] ⇌ Glycolate [cytosol_0]
   Genes: unknown gene

159. transport of glycolate [cytosol-extraorganism](passive)
   Glycolate [peroxisome_0] ⇌ Glycolate [cytosol_0]
   Genes: unknown gene

160. acetyl-CoA transport, nuclear
   Acetyl-CoA [stroma_0] ⇌ Acetyl-CoA [cytosol_0]
   Genes: unknown gene

161. acetyl-CoA transport, nuclear
   Acetyl-CoA [mitochondria_0] ⇌ Acetyl-CoA [cytosol_0]
   Genes: unknown gene

162. farnesyl diphosphate transport (mitochondrial)
   Farnesyldiphosphate [stroma_0] ⇌ Farnesyldiphosphate [cytosol_0]
   Genes: unknown gene

163. NADP transporter
   NADP [stroma_0] ⇌ NADP [cytosol_0]
   Genes: unknown gene

164. NADP transporter
   NADP [mitochondria_0] ⇌ NADP [cytosol_0]
   Genes: unknown gene

165. NAD plus transport Peroxisomal membrane d0
   NAD [stroma_0] ⇌ NAD [cytosol_0]
   Genes: unknown gene

166. NAD plus transport Peroxisomal membrane m0
   NAD [mitochondria_0] ⇌ NAD [cytosol_0]
   Genes: unknown gene

167. Oxaloacetate transport
   Oxaloacetate [stroma_0] ⇌ Oxaloacetate [cytosol_0]
   Genes: unknown gene

168. Oxaloacetate transport
   Oxaloacetate [mitochondria_0] ⇌ Oxaloacetate [cytosol_0]
   Genes: unknown gene

169. Oxaloacetate transport
   Oxaloacetate [peroxisome_0] ⇌ Oxaloacetate [cytosol_0]
   Genes: unknown gene

170. NADH dehydrogenase (ubiquinone-8 & 4 protons), EC 1.6.5.3
   NADH [mitochondria_0] + 5 H+ [mitochondria_0] + Ubiquinone-8 [mitochondria_0] → NAD [mitochondria_0] + 4 H+ [mitochondria_IMMem_0] + Ubiquinol-8 [mitochondria_0]
   Genes: mrna13590.1-v1.0-hybrid or mrna02728.1-v1.0-hybrid or mrna03497.1-v1.0-hybrid or mrna13170.1-v1.0-hybrid or mrna14216.1-v1.0-hybrid or mrna06696.1-v1.0-hybrid or mrna08351.1-v1.0-hybrid or mrna25170.1-v1.0-hybrid or mrna08622.1-v1.0-hybrid or mrna00601.1-v1.0-hybrid or mrna15868.1-v1.0-hybrid or mrna01659.1-v1.0-hybrid or mrna15989.1-v1.0-hybrid or mrna30496.1-v1.0-hybrid or (mrna05765.1-v1.0-hybrid or mrna02592.1-v1.0-hybrid) or mrna12579.1-v1.0-hybrid or mrna02671.1-v1.0-hybrid or mrna10884.1-v1.0-hybrid

171. deoxyadenosine transport
   5'-Deoxyadenosine [stroma_0] ⇌ 5'-Deoxyadenosine [cytosol_0]
   Genes: unknown gene

172. deoxyadenosine transport
   5'-Deoxyadenosine [mitochondria_0] ⇌ 5'-Deoxyadenosine [cytosol_0]
   Genes: unknown gene

173. TRANS-RXNAVI-26408
   Oleate [stroma_0] ⇌ Oleate [cytosol_0]
   Genes: unknown gene

174. EX_gln_L_e
   L-Glutamine [stroma_0] ⇌ L-Glutamine [cytosol_0]
   Genes: unknown gene

175. EX_gln_L_e
   L-Glutamine [mitochondria_0] ⇌ L-Glutamine [cytosol_0]
   Genes: unknown gene

176. EX_gln_L_e
   L-Glutamine [peroxisome_0] ⇌ L-Glutamine [cytosol_0]
   Genes: unknown gene

177. TRANS-RXN0-240.cp
   BIOT [mitochondria_0] ⇌ BIOT [cytosol_0]
   Genes: unknown gene

178. JM_Cre_737
   ATP [cytosol_0] + ADP [stroma_0] ⇌ ATP [stroma_0] + ADP [cytosol_0]
   Genes: unknown gene

179. JM_Cre_737
   ATP [cytosol_0] + ADP [mitochondria_0] ⇌ ATP [mitochondria_0] + ADP [cytosol_0]
   Genes: unknown gene

180. JM_Cre_737
   ATP [cytosol_0] + ADP [vacuole_0] ⇌ ATP [vacuole_0] + ADP [cytosol_0]
   Genes: unknown gene

181. TRANS-RXNAVI-12503.ce
   beta-D-Glucose 6-phosphate [stroma_0] ⇌ beta-D-Glucose 6-phosphate [cytosol_0]
   Genes: unknown gene

182. ABC TRANSPORTER 1
   ATP [stroma_0] ⇌ ATP [cytosol_0]
   Genes: unknown gene

183. ABC TRANSPORTER 1
   ATP [mitochondria_0] ⇌ ATP [cytosol_0]
   Genes: unknown gene

184. ABC TRANSPORTER 1
   ATP [vacuole_0] ⇌ ATP [cytosol_0]
   Genes: unknown gene

185. CTP transport via diffusion
   CTP [stroma_0] ⇌ CTP [cytosol_0]
   Genes: unknown gene

186. CTP transport via diffusion
   CTP [mitochondria_0] ⇌ CTP [cytosol_0]
   Genes: unknown gene

187. CTP transport via diffusion
   CTP [vacuole_0] ⇌ CTP [cytosol_0]
   Genes: unknown gene

188. TRANS-RXNAVI-26378
   UTP [stroma_0] ⇌ UTP [cytosol_0]
   Genes: unknown gene

189. TRANS-RXNAVI-26378
   UTP [mitochondria_0] ⇌ UTP [cytosol_0]
   Genes: unknown gene

190. TRANS-RXNAVI-26378
   UTP [vacuole_0] ⇌ UTP [cytosol_0]
   Genes: unknown gene

191. PPI transport
   PPi [stroma_0] ⇌ PPi [cytosol_0]
   Genes: unknown gene

192. PPI transport
   PPi [mitochondria_0] ⇌ PPi [cytosol_0]
   Genes: unknown gene

193. PPI transport
   PPi [vacuole_0] ⇌ PPi [cytosol_0]
   Genes: unknown gene

194. PPI transport
   PPi [peroxisome_0] ⇌ PPi [cytosol_0]
   Genes: unknown gene

195. TRANS-RXNAVI-26920.ce
   NADH [stroma_0] ⇌ NADH [cytosol_0]
   Genes: unknown gene

196. TRANS-RXNAVI-26920.ce
   NADH [mitochondria_0] ⇌ NADH [cytosol_0]
   Genes: unknown gene

197. Ex16
   hn [extracellular_0] ⇌ hn [stroma_0]
   Genes: unknown gene

198. AMP transport via diffusion
   AMP [mitochondria_0] ⇌ AMP [cytosol_0]
   Genes: unknown gene

199. JM_Cre_725
   Glyceraldehyde3-phosphate [stroma_0] ⇌ Glyceraldehyde3-phosphate [cytosol_0]
   Genes: unknown gene

200. JM_Cre_725
   Glyceraldehyde3-phosphate [mitochondria_0] ⇌ Glyceraldehyde3-phosphate [cytosol_0]
   Genes: unknown gene

201. JM_Cre_725
   Glyceraldehyde3-phosphate [peroxisome_0] ⇌ Glyceraldehyde3-phosphate [cytosol_0]
   Genes: unknown gene

202. TCP8
   Glycerone-phosphate [stroma_0] ⇌ Glycerone-phosphate [cytosol_0]
   Genes: unknown gene

203. TCP8
   Glycerone-phosphate [mitochondria_0] ⇌ Glycerone-phosphate [cytosol_0]
   Genes: unknown gene

204. TCP8
   Glycerone-phosphate [peroxisome_0] ⇌ Glycerone-phosphate [cytosol_0]
   Genes: unknown gene

205. TPT APE2 ACCLIMATION OF PHOTOSYNTHESIS TO ENVIRONMENT d0
   3-Phosphoglycerate [stroma_0] ⇌ 3-Phosphoglycerate [cytosol_0]
   Genes: unknown gene

206. TPT APE2 ACCLIMATION OF PHOTOSYNTHESIS TO ENVIRONMENT m0
   3-Phosphoglycerate [mitochondria_0] ⇌ 3-Phosphoglycerate [cytosol_0]
   Genes: unknown gene

207. TPT APE2 ACCLIMATION OF PHOTOSYNTHESIS TO ENVIRONMENT x0
   3-Phosphoglycerate [peroxisome_0] ⇌ 3-Phosphoglycerate [cytosol_0]
   Genes: unknown gene

208. AMP transport via diffusion
   AMP [stroma_0] ⇌ AMP [cytosol_0]
   Genes: unknown gene

209. 10-Formyltetrahydrofolate transport via diffusion
   10-Formyltetrahydrofolate [stroma_0] ⇌ 10-Formyltetrahydrofolate [cytosol_0]
   Genes: mrna06163.1-v1.0-hybrid or mrna14924.1-v1.0-hybrid

210. 10-Formyltetrahydrofolate transport via diffusion
   10-Formyltetrahydrofolate [mitochondria_0] ⇌ 10-Formyltetrahydrofolate [cytosol_0]
   Genes: mrna06163.1-v1.0-hybrid or mrna14924.1-v1.0-hybrid

211. 10-Formyltetrahydrofolate transport via diffusion
   10-Formyltetrahydrofolate [vacuole_0] ⇌ 10-Formyltetrahydrofolate [cytosol_0]
   Genes: mrna06163.1-v1.0-hybrid or mrna14924.1-v1.0-hybrid

212. d0
   Thiamine phosphate [stroma_0] ⇌ Thiamine phosphate [cytosol_0]
   Genes: unknown gene

213. d0
   Pyridoxine phosphate [stroma_0] ⇌ Pyridoxine phosphate [cytosol_0]
   Genes: unknown gene

214. m0
   Pyridoxine phosphate [mitochondria_0] ⇌ Pyridoxine phosphate [cytosol_0]
   Genes: unknown gene

215. x0
   Pyridoxine phosphate [peroxisome_0] ⇌ Pyridoxine phosphate [cytosol_0]
   Genes: unknown gene

216. D-glycerate transport via diffusion
   Glycerate [stroma_0] ⇌ Glycerate [cytosol_0]
   Genes: unknown gene

217. D-glycerate transport via diffusion
   Glycerate [mitochondria_0] ⇌ Glycerate [cytosol_0]
   Genes: unknown gene

218. D-glycerate transport via diffusion
   Glycerate [peroxisome_0] ⇌ Glycerate [cytosol_0]
   Genes: unknown gene

219. JM_Cre_685
   Chorismate [stroma_0] ⇌ Chorismate [cytosol_0]
   Genes: unknown gene

220. JM_Cre_685
   Chorismate [mitochondria_0] ⇌ Chorismate [cytosol_0]
   Genes: unknown gene

221. JM_Cre_685
   Chorismate [peroxisome_0] ⇌ Chorismate [cytosol_0]
   Genes: unknown gene

222. d0
   5-Formyltetrahydrofolate [stroma_0] ⇌ 5-Formyltetrahydrofolate [cytosol_0]
   Genes: mrna06163.1-v1.0-hybrid or mrna14924.1-v1.0-hybrid

223. m0
   5-Formyltetrahydrofolate [mitochondria_0] ⇌ 5-Formyltetrahydrofolate [cytosol_0]
   Genes: mrna06163.1-v1.0-hybrid or mrna14924.1-v1.0-hybrid

224. v0
   5-Formyltetrahydrofolate [vacuole_0] ⇌ 5-Formyltetrahydrofolate [cytosol_0]
   Genes: mrna06163.1-v1.0-hybrid or mrna14924.1-v1.0-hybrid

225. d0
   NADPH [stroma_0] ⇌ NADPH [cytosol_0]
   Genes: unknown gene

226. m0
   NADPH [mitochondria_0] ⇌ NADPH [cytosol_0]
   Genes: unknown gene

227. dimethylallyl-diphosphate transport
   DMAPP [stroma_0] ⇌ DMAPP [cytosol_0]
   Genes: unknown gene

228. beta fructose 6 phosphate transport chloroplast d0
   6-O-phosphonato-beta-D-fructofuranose [stroma_0] ⇌ 6-O-phosphonato-beta-D-fructofuranose [cytosol_0]
   Genes: unknown gene

229. KAPA transport Peroxisomal membrane m0
   8-Amino-7-oxononanoate [mitochondria_0] ⇌ 8-Amino-7-oxononanoate [cytosol_0]
   Genes: unknown gene

230. KAPA transport Peroxisomal membrane x0
   8-Amino-7-oxononanoate [peroxisome_0] ⇌ 8-Amino-7-oxononanoate [cytosol_0]
   Genes: unknown gene

231. hydroxymethyldihydropterin transport Mitochondrial membrane m0
   6-hydroxymethyl dihydropterin [mitochondria_0] ⇌ 6-hydroxymethyl dihydropterin [cytosol_0]
   Genes: unknown gene

232. 5-Methyltetrahydrofolate transport via diffusion
   5-Methyltetrahydrofolate [cytosol_0] ⇌ 5-Methyltetrahydrofolate [stroma_0]
   Genes: mrna06163.1-v1.0-hybrid or mrna14924.1-v1.0-hybrid

233. 5-Methyltetrahydrofolate transport via diffusion
   5-Methyltetrahydrofolate [cytosol_0] ⇌ 5-Methyltetrahydrofolate [mitochondria_0]
   Genes: mrna06163.1-v1.0-hybrid or mrna14924.1-v1.0-hybrid

234. 5-Methyltetrahydrofolate transport via diffusion
   5-Methyltetrahydrofolate [cytosol_0] ⇌ 5-Methyltetrahydrofolate [vacuole_0]
   Genes: mrna06163.1-v1.0-hybrid or mrna14924.1-v1.0-hybrid

235. 5,10-Methylenetetrahydrofolate transport, diffusion
   5-10-Methylenetetrahydrofolate [cytosol_0] ⇌ 5-10-Methylenetetrahydrofolate [stroma_0]
   Genes: mrna06163.1-v1.0-hybrid or mrna14924.1-v1.0-hybrid

236. 5,10-Methylenetetrahydrofolate transport, diffusion
   5-10-Methylenetetrahydrofolate [cytosol_0] ⇌ 5-10-Methylenetetrahydrofolate [mitochondria_0]
   Genes: mrna06163.1-v1.0-hybrid or mrna14924.1-v1.0-hybrid

237. 5,10-Methylenetetrahydrofolate transport, diffusion
   5-10-Methylenetetrahydrofolate [cytosol_0] ⇌ 5-10-Methylenetetrahydrofolate [vacuole_0]
   Genes: mrna06163.1-v1.0-hybrid or mrna14924.1-v1.0-hybrid

238. 5 10 Methylenyltetrahydrofolate Transport d0
   5-10-Methenyltetrahydrofolate [cytosol_0] ⇌ 5-10-Methenyltetrahydrofolate [stroma_0]
   Genes: mrna06163.1-v1.0-hybrid or mrna14924.1-v1.0-hybrid

239. 5 10 Methylenyltetrahydrofolate Transport m0
   5-10-Methenyltetrahydrofolate [cytosol_0] ⇌ 5-10-Methenyltetrahydrofolate [mitochondria_0]
   Genes: mrna06163.1-v1.0-hybrid or mrna14924.1-v1.0-hybrid

240. 5 10 Methylenyltetrahydrofolate Transport v0
   5-10-Methenyltetrahydrofolate [cytosol_0] ⇌ 5-10-Methenyltetrahydrofolate [vacuole_0]
   Genes: mrna06163.1-v1.0-hybrid or mrna14924.1-v1.0-hybrid

241. Hydrouracil Transport d0
   Hydrouracil [cytosol_0] ⇌ Hydrouracil [stroma_0]
   Genes: unknown gene

242. S Adenosyl 4 methylthio 2 oxobutanoate Transport m0
   S-Adenosyl-4-methylthio-2-oxobutanoate [cytosol_0] ⇌ S-Adenosyl-4-methylthio-2-oxobutanoate [mitochondria_0]
   Genes: unknown gene

243. Solanesyl diphosphate Transport d0
   Solanesyl diphosphate [cytosol_0] ⇌ Solanesyl diphosphate [stroma_0]
   Genes: unknown gene

244. Solanesyl diphosphate Transport m0
   Solanesyl diphosphate [cytosol_0] ⇌ Solanesyl diphosphate [mitochondria_0]
   Genes: unknown gene

245. Ubiquinone 9 Transport m0
   2,3-dimethoxy-5-methyl-6-[(2E,6E,10E,14E,18E,22E,26E,30E)-3,7,11,15,19,23,27,31,35-nonamethylhexatriaconta-2,6,10,14,18,22,26,30,34-nonaen-1-yl]benzene-1,4-diol [cytosol_0] ⇌ 2,3-dimethoxy-5-methyl-6-[(2E,6E,10E,14E,18E,22E,26E,30E)-3,7,11,15,19,23,27,31,35-nonamethylhexatriaconta-2,6,10,14,18,22,26,30,34-nonaen-1-yl]benzene-1,4-diol [mitochondria_0]
   Genes: unknown gene

246. Plastoquinone Transport d0
   Plastoquinol-9 [cytosol_0] ⇌ Plastoquinol-9 [stroma_0]
   Genes: unknown gene

247. cytochrome-c reductase (ubiquinol8: 4 protons translocated), EC 1.10.2.2
   2 H+ [mitochondria_0] + 2 Cytochrome c3+ [mitochondria_0] + Ubiquinol-8 [mitochondria_0] ⇌ 4 H+ [mitochondria_IMMem_0] + 2 Cytochrome c2+ [mitochondria_0] + Ubiquinone-8 [mitochondria_0]
   Genes: mrna04305.1-v1.0-hybrid or mrna01398.1-v1.0-hybrid or mrna11695.1-v1.0-hybrid or mrna28052.1-v1.0-hybrid or mrna02236.1-v1.0-hybrid or mrna26387.1-v1.0-hybrid

248. cytochrome c oxidase Complex IV
   O2 [mitochondria_0] + 8 H+ [mitochondria_0] + 4 Cytochrome c2+ [mitochondria_0] → 2 H2O [mitochondria_0] + 4 H+ [mitochondria_IMMem_0] + 4 Cytochrome c3+ [mitochondria_0]
   Genes: mrna06045.1-v1.0-hybrid or mrna05600.1-v1.0-hybrid

Subsystem: Transport